Lactobacillus gallinarum strain An153 (Tjmoutinho/Lactobacillus): Valine, leucine and isoleucine degradation
Organism: Lactobacillus gallinarum
4 reactions and 2 genes.
The model file names no subsystems; reactions are grouped by the subsystem or pathway that their identifiers have in BiGG, VMH, KEGG or MetaCyc, so a group may be only a fragment of its pathway.

reaction | equation | compartment | EC | gene rule | PMID
L-Isoleucine:2-oxoglutarate aminotransferase | 2-Oxoglutarate + L-Isoleucine <-> L-Glutamate + 3MOP | cytosol | 2.6.1.42 | 52242_._5_._peg_._686 | -
L-Valine:2-oxoglutarate aminotransferase | 2-Oxoglutarate + L-Valine <-> L-Glutamate + 3-Methyl-2-oxobutanoate | cytosol | 2.6.1.42, 2.6.1.6 | 52242_._5_._peg_._686 | -
L-Leucine:2-oxoglutarate aminotransferase | 2-Oxoglutarate + L-Leucine <-> L-Glutamate + 4MOP | cytosol | 2.6.1.42, 2.6.1.6, 2.6.1.67 | 52242_._5_._peg_._686 | -
acetyl-CoA:propanoyl-CoA 2-C-acetyltransferase | Acetyl-CoA + Propionyl-CoA <-> CoA + 2-Methylacetoacetyl-CoA | cytosol | 2.3.1.16, 2.3.1.9 | 52242_._5_._peg_._203 | -